Pathway: Degradation of aromatic compounds - Anaplasma platys
KEGG pathway aplt01220
Organism: Anaplasma platys (Prokaryotes > Bacteria > Alphaproteobacteria > Anaplasma)
Derived from the reference map by orthology, which does not show that the pathway is active here.
Class: Pathway map

Microorganisms are known to be capable of degrading diverse chemical substances including man-made chemicals in the environment that are mostly aromatic compounds. This diagram illustrates combination patterns of reaction modules for biodegradation of aromatic compounds, consisting of three main types of ring dihydroxylation modules, followed by meta- or ortho-cleavage modules, together with an optional preprocessing module for converting methyl group to carboxyl group on the aromatic ring.

## Reactions
  Phenol => 4-Hydroxybenzoate. 4-Hydroxybenzoate <=> Phenol + CO2 (R01238, EC 4.1.1.61). Catalysed by flavin prenyltransferase: bsdB (ANPL_02920).
